AAA027L17Balanced (celawson87/reverseEcology): Alkanesulfonate assimilation|Alkanesulfonates Utilization
Organism: an organism or community that the file does not name
7 reactions and 1 gene.

1. FMNH2-dependent monooxygenase (sulfoacetate) (rxn08471)
   Sulfoacetate + FMNH2 + O2 => Sulfite + H2O + Glyoxalate + FMN  (cytoplasm)
   Genes: AAA027L17_AnnotatedGenome.CDS.1331

2. FMN-dependent monooxygenase (taurine) (rxn05737), EC 1.14.14.5
   FMNH2 + O2 + Taurine => Sulfite + H2O + FMN + Aminoacetaldehyde  (cytoplasm)
   Genes: AAA027L17_AnnotatedGenome.CDS.1331

3. FMNH2-dependent monooxygenase (rxn08467), EC 1.14.14.5
   FMNH2 + O2 + Isethionate => Sulfite + H2O + FMN + Glycolaldehyde  (cytoplasm)
   Genes: AAA027L17_AnnotatedGenome.CDS.1331

4. FMN-dependent monooxygenase (hexanesulfonate) (rxn10067)
   FMNH2 + O2 + hexanesulfonate => Sulfite + H2O + FMN + hexanal  (cytoplasm)
   Genes: AAA027L17_AnnotatedGenome.CDS.1331

5. FMNH2-dependent monooxygenase (methanesulfonate) (rxn08468), EC 1.14.14.34
   FMNH2 + O2 + methanesulfonate => Sulfite + H2O + FMN + Formaldehyde  (cytoplasm)
   Genes: AAA027L17_AnnotatedGenome.CDS.1331

6. FMNH2-dependent monooxygenase (ethanesulfonate) (rxn08469)
   FMNH2 + O2 + ethanesulfonate => Sulfite + H2O + FMN + Acetaldehyde  (cytoplasm)
   Genes: AAA027L17_AnnotatedGenome.CDS.1331

7. FMNH2-dependent monooxygenase (butanesulfonate) (rxn08470), EC 1.14.14.5
   FMNH2 + O2 + butanesulfonate => Sulfite + H2O + FMN + Butanal  (cytoplasm)
   Genes: AAA027L17_AnnotatedGenome.CDS.1331